Reactions with no subsystem in Arabidopsis thaliana
Subsystem of Arabidopsis (sysbiolux/ISB705MetabolicNetworkModeling), a genome-scale metabolic model of Arabidopsis thaliana. It holds 79 reactions and 315 genes.

reaction | equation | compartment | EC | gene rule | PMID
BIO_L | 0.04 4-Coumaryl alcohol_biomass [biomass] + 0.0029 ATP_biomass [biomass] + 30 ATP_c [cytosol] + 0.0033 CTP_biomass [biomass] + 0.305 Cellulose_biomass [biomass] + 0.048 Coniferyl alcohol_biomass [biomass] + 0.282 D-Xylose_biomass [biomass] + 0.0039 GTP_biomass [biomass] + 0.053 Glucose_biomass [biomass] + 0.14 Glycine_biomass [biomass] + 0.026 Hexadecanoic acid_biomass [biomass] + 0.107 L-Alanine_biomass [biomass] + 0.39 L-Asparagine_biomass [biomass] + 0.162 L-Aspartate_biomass [biomass] + 0.024 L-Cysteine_biomass [biomass] + 0.39 L-Glutamate_biomass [biomass] + 0.35 L-Glutamine_biomass [biomass] + 0.06 L-Isoleucine_biomass [biomass] + 0.14 L-Leucine_biomass [biomass] + 0.001 L-Lysine_biomass [biomass] + 0.002 L-Methionine_biomass [biomass] + 0.08 L-Phenylalanine_biomass [biomass] + 0.01 L-Proline_biomass [biomass] + 0.21 L-Serine_biomass [biomass] + 0.086 L-Threonine_biomass [biomass] + 0.04 L-Tryptophan_biomass [biomass] + 0.03 L-Tyrosine_biomass [biomass] + 0.1 L-Valine_biomass [biomass] + 0.056 Sinapyl alcohol_biomass [biomass] + 0.265 Starch_biomass [biomass] + 0.096 Sucrose_biomass [biomass] + 0.0029 UTP_biomass [biomass] + 0.053 beta-D-Fructose_biomass [biomass] + 0.0027 dATP_biomass [biomass] + 0.0019 dCTP_biomass [biomass] + 0.0017 dGTP_biomass [biomass] + 0.0028 dTTP_biomass [biomass] -> 30 ADP_c [cytosol] + 30 Orthophosphate_c [cytosol] | several | - | - | -
glycosyl hydrolase family 35 protein | Lactose + Orthophosphate_c -> H2O_c + Lactose 6-phosphate | cytosol | - | BGAL2 or AT3G54440 | -
Water chanel; See transporter_Family worksheet | <-> H2O_c | cytosol | - | PIP1C | -
omega-3 fatty acid desaturase, chloroplast (FAD7) (FADD) | 4-Hydroxybenzoate + Acceptor + H2O_c -> 4-Hydroxybenzaldehyde + Oxygen_c + Reduced acceptor | cytosol | - | PDS3 | -
omega-3 fatty acid desaturase, chloroplast (FAD7) (FADD) | 2 6-Hydroxynicotinate + Oxygen_c -> 2 2,5-Dihydroxypyridine + 2 CO2_c | cytosol | - | PDS3 | -
2,3-biphosphoglycerate-independent phosphoglycerate mutase family protein / phosphoglyceromutase family protein | 4-Guanidinobutanal + CO2_c <-> 2-Oxoarginine | cytosol | - | AT4G09520 | -
squalene monooxygenase, putative / squalene epoxidase, putative | Oxygen_c + Reduced acceptor + Squalene -> (S)-2,3-Epoxysqualene + Acceptor + H2O_c | cytosol | - | XF1 or SQE3 | -
zeta-carotene desaturase (ZDS1) / carotene 7,8-desaturase | Acceptor + beta-Zeacarotene -> Hydrogen + Reduced acceptor + gamma-Carotene | cytosol | - | ZDS | -
lycopene epsilon cyclase | gamma-Carotene -> alpha-Carotene | cytosol | - | CYP78A8 or CYP86A4 or CYP77B1 or CYP71A18 or CYP71B28 or CYP71B29 or CYP78A5 or CYP71A12 or CYP71A13 or LYC or CYP90D1 or CYP71B16 or CYP71B17 or CYP71B19 or CYP71B21 or CYP71B22 or CYP71B23 or CYP71B3 or CYP71B24 or CYP71B25 or CYP71B4 or CYP71B26 or CYP71B34 or CYP71B35 or CYP71B36 or PAD3 or BR6OX2 or CYP71B38 or BT2 or CYP76G1 or CYP71B5 or CYP71B30P or CYP71B31 or CYP94D2 or DES-1-LIKE or CYP71A19 or CYP71A20 or CYP705A2 or CYP705A3 or CYP82C4 or FAH1 or ROT3 or CYP81H1 or CYP81D5 or CYP81D4 or CYP81D3 or CYP81D2 or CYP81D8 or CYP81F3 or CYP81F4 or CYP91A2 or CYP84A4 or CYP77A9 or CYP77A4 or CPD or CYP78A7 or CYP86B1 or CYP71A15 or CYP71A14 or CYP71B11 or CYP71B12 or CYP71B13 or CYP71B14 or CYP81D1 or BR6OX1 or CYP71A16 or CYP96A4 or LUT2 or CYP81F2 or CYP71B10 or CYP86A1 | -
ketose-bisphosphate aldolase class-II family protein | 2,6-Dihydroxycyclohexane-1-carboxyl-CoA + Acceptor -> 6-Oxo-2-hydroxycyclohexane-1-carboxyl-CoA + Reduced acceptor | cytosol | - | AT1G18270 or AT3G03330 or IBR1 | -
RuvB DNA helicase-related protein | ATP_c + H2O_c -> ADP_c + Orthophosphate_c | cytosol | - | UVH6 or emb2411 or RECQ4A or emb1507 or AT1G27880 or RECQL2 or FANCM or emb1688 or AT1G79890 or AT2G01440 or CHR5 or AT2G33730 or RAD54 or LOS4 or XPB2 or AT5G51280 or AT5G61140 or AT5G67630 | -
polygalacturonase, putative / pectinase, putative | H2O_c -> 4-(4-Deoxy-beta-D-gluc-4-enuronosyl)-D-galacturonate | cytosol | - | AT3G15720 or AT3G59850 or AT5G14650 or AT5G17200 | -
aldehyde dehydrogenase, mitochondrial (ALDH3) | 2-Propyn-1-al + H2O_c + NAD+ -> NADH + Propynoate | cytosol | - | ALDH2B7 or ALDH7B4 or ALDH2B4 or ALDH3I1 | -
glycosyl hydrolase family 35 protein | 3-beta-D-Galactosyl-sn-glycerol + H2O_c -> Galactose + Glycerol | cytosol | - | BGAL2 or AT3G54440 | -
aldehyde dehydrogenase, mitochondrial (ALDH3) | 3alpha,7alpha-Dihydroxy-5beta-cholestan-26-al + H2O_c + NAD+ -> 3alpha,7alpha-Dihydroxy-5beta-cholestanate + H+_c + NADH | cytosol | - | ALDH2B7 or ALDH7B4 or ALDH2B4 or ALDH3I1 | -
NADH-ubiquinone oxidoreductase chain 3, putative | Ubiquinol <-> 2 H+_c + Ubiquinone_c | cytosol | - | ndhJ or ndhK or ndhC or ndhB or ndhF or ndhD or ndhE or ndhG or ndhI or ndhA or ndhH or ARTHMP006 or ARTHMP007 or ARTHMP024 or ARTHMP026 or ARTHMP043 or ARTHMP051 or ARTHMP058 or ARTHMP086 or AT1G16700 or AT1G49140 or mtACP2 or AT1G79010 or AT2G02050 or AT2G07751 or AT2G07785 or AT2G20360 or NDA2 or AT2G33220 or MTACP-1 or AT2G47690 or AT3G03070 or AT3G06310 or AT3G08610 or AT3G12260 or AT3G18410 or AT3G62790 or AT4G02580 or NDB2 or NDB3 or NDB1 or CIB22 or CI51 or AT5G11770 or AT5G18800 or EMB1467 or AT5G47890 or AT5G52840 or FRO1 | -
pyridoxal-5'-phosphate-dependent enzyme, beta family protein | H+_c + O-Acetyl-L-serine + Thioredoxin + Thiosulfate -> Acetate_c + L-Cysteine + Oxidized thioredoxin + Sulfite | cytosol | - | - | -
cytochrome P450, putative | Fluorene + 2 H+_c + Oxygen_c + 2 e- -> Fluoren-9-ol + H2O_c | cytosol | - | CYP78A8 or CYP86A4 or CYP77B1 or CYP71A18 or CYP71B28 or CYP71B29 or CYP78A5 or CYP71A12 or CYP71A13 or LYC or CYP90D1 or CYP71B16 or CYP71B17 or CYP71B19 or CYP71B21 or CYP71B22 or CYP71B23 or CYP71B3 or CYP71B24 or CYP71B25 or CYP71B4 or CYP71B26 or CYP71B34 or CYP71B35 or CYP71B36 or PAD3 or BR6OX2 or CYP71B38 or BT2 or CYP76G1 or CYP71B5 or CYP71B30P or CYP71B31 or CYP94D2 or DES-1-LIKE or CYP71A19 or CYP71A20 or CYP705A2 or CYP705A3 or CYP82C4 or FAH1 or ROT3 or CYP81H1 or CYP81D5 or CYP81D4 or CYP81D3 or CYP81D2 or CYP81D8 or CYP81F3 or CYP81F4 or CYP91A2 or CYP84A4 or CYP77A9 or CYP77A4 or CPD or CYP78A7 or CYP86B1 or CYP71A15 or CYP71A14 or CYP71B11 or CYP71B12 or CYP71B13 or CYP71B14 or CYP81D1 or BR6OX1 or CYP71A16 or CYP96A4 or LUT2 or CYP81F2 or CYP71B10 or CYP86A1 | -
S-adenosylmethionine synthetase 1 (SAM1) | ATP_c + H2O_c + Selenomethionine -> Orthophosphate_c + Pyrophosphate_c + Se-Adenosylselenomethionine | cytosol | - | MAT3 or MTO3 | -
UDP-N-acetylglucosamine pyrophosphorylase-related | N-Acetyl-D-glucosamine 1-phosphate + UTP_c <-> Pyrophosphate_c + UDP-N-acetyl-D-glucosamine | cytosol | - | GlcNAc1pUT1 | -
glycosyl transferase family 28 protein | UDP-N-acetyl-D-glucosamine + Undecaprenyl-diphospho-N-acetylmuramoyl-L-alanyl-D-glutamyl-L-lysyl-D-alanyl-D-alanine -> UDP + Undecaprenyl-diphospho-N-acetylmuramoyl-(N-acetylglucosamine)-L-alanyl-D-glutamyl-L-lysyl-D-alanyl-D-alanine | cytosol | - | AT1G73740 | -
glutamine synthetase, putative | ATP_c + NH3_c + Undecaprenyl-diphospho-N-acetylmuramoyl-(N-acetylglucosamine)-L-alanyl-D-glutamyl-L-lysyl-D-alanyl-D-alanine -> ADP_c + Orthophosphate_c + Undecaprenyl-diphospho-N-acetylmuramoyl-(N-acetylglucosamine)-L-alanyl-D-glutaminyl-L-lysyl-D-alanyl-D-alanine | cytosol | - | GLN1;5 or GLN1.3 or GS2 or GSR 1 | -
protein arginine N-methyltransferase family protein | R + Se-Adenosylselenomethionine -> CH3-R + Se-Adenosylselenohomocysteine | cytosol | - | AT1G50000 or PRMT1A or DIM1A or AT3G13180 or PRMT6 or AT3G27180 or PRMT7 or PRMT11 or AT5G57300 or DIM1B | -
adenosylhomocysteinase, putative / S-adenosyl-L-homocysteine hydrolase, putative / AdoHcyase, putative | H2O_c + Se-Adenosylselenohomocysteine -> Adenosine + Selenohomocysteine | cytosol | - | SAHH2 | -
glycosyl hydrolase family 3 protein | Cyanoglycoside + H2O_c -> Cyanohydrin + Glucose | cytosol | - | BXL2 or BGLU40 or BGLU15 or BGLU17 or BGLU44 or AT3G47000 or AT3G47050 or BGLU12 or BGLU13 | -
(R)-mandelonitrile lyase, putative / (R)-oxynitrilase, putative | Cyanohydrin -> Aldehyde + Cyanide | cytosol | - | AT1G73050 or SCPL27 | -
(R)-mandelonitrile lyase, putative / (R)-oxynitrilase, putative | Cyanohydrin -> Cyanide + Ketone | cytosol | - | AT1G73050 or SCPL27 | -
RN03_c | Glucose <-> alpha-D-Glucose_c | cytosol | - | - | -
Ex13 | alpha-D-Glucose_c -> | cytosol | - | AT5G18880 | - Closed in the default model.
4-Coumarate:oxygen oxidoreductase | 4-Coumarate + Oxygen_c -> 3,4-Dihydroxy-trans-cinnamate + H2O_c | cytosol | - | - | -
NITRATE REDUCTASE 1 | <-> Nitrate_c | cytosol | - | NIA1 | -
ammonium transporter, ATAMT1;2 | NH3_c <-> | cytosol | - | AMT1;2 | -
sulfate permease (See Genes/transporteres worksheet) | -> Sulfate_c | cytosol | - | SULTR1;3 or SULTR1;2 | -
SUC1 | Sucrose_c -> | cytosol | - | SUC1 | - Closed in the default model.
peroxidase, putative | H2O2 + Methanol -> Formaldehyde + 2 H2O_c | cytosol | - | RCI3 or PER4 or AT1G14550 or CAT3 or CAT1 or AT1G24110 or AT1G30870 or AT1G34510 or AT1G44970 or AT1G49570 or AT1G68850 or AT1G71695 or AT2G18140 or AT2G18150 or AT2G18980 or AT2G22420 or AT2G24800 or AT2G34060 or AT2G37130 or AT2G38380 or AT2G38390 or AT2G39040 or AT2G41480 or AT2G43480 or AT3G01190 or AT3G03670 or AT3G17070 or AT3G21770 or AT3G28200 or PRXCA or PRXCB or AT3G49960 or Prx37 or AT4G08780 or AT4G11290 or AT4G16270 or AT4G17690 or PRXR1 or AT4G26010 or AT4G30170 or AT4G31760 or AT4G33420 or CAT2 or AT4G36430 or AT4G37520 or AT4G37530 or PRX52 or PA2 or AT5G06730 or AT5G14130 or AT5G15180 or AT5G17820 or AT5G19880 or AT5G19890 or RHS18 or AT5G24070 or AT5G40150 or PER64 or AT5G47000 or AT5G51890 or AT5G58390 or AT5G58400 or AT5G64100 or AT5G64110 or AT5G64120 or AT5G66390 or RHS19 | -
inositol-3-phosphate synthase isozyme 2 / myo-inositol-1-phosphate synthase 2 / MI-1-P synthase 2 / IPS 2 | Inositol 1-phosphate <-> D-Glucose 6-phosphate | cytosol | - | MIPS2 or MIPS1 or MIPS3 | -
methylenetetrahydrofolate reductase 1 (MTHFR1) | 5,10-Methylenetetrahydrofolate + FADH2 <-> 5-Methyltetrahydrofolate + FAD | cytosol | - | MTHFR2 or MTHFR1 | -
aconitate hydratase, cytoplasmic, putative / citrate hydro-lyase/aconitase, putative | Citrate_m <-> Isocitrate | mitochondrion | - | ACO3 or ACO2 or ACO1 | -
aconitate hydratase, cytoplasmic / citrate hydro-lyase / aconitase (ACO) | Citrate_c <-> Isocitrate_c | cytosol | - | ACO3 or ACO2 or ACO1 | -
2-oxoisovalerate dehydrogenase, putative / 3-methyl-2-oxobutanoate dehydrogenase, putative / branched-chain alpha-keto acid dehydrogenase E1 alpha subunit, putative | 3-Methyl-2-oxobutanoic acid + Lipoamide -> CO2_c + S-(2-Methylpropanoyl)-dihydrolipoamide | cytosol | - | AT1G21400 or BCDH BETA1 or DIN4 or CTF7 or AT5G09300 or AT5G34780 | -
2-oxoisovalerate dehydrogenase, putative / 3-methyl-2-oxobutanoate dehydrogenase, putative / branched-chain alpha-keto acid dehydrogenase E1 alpha subunit, putative | 4-Methyl-2-oxopentanoate + Lipoamide -> CO2_c + S-(3-Methylbutanoyl)-dihydrolipoamide | cytosol | - | AT1G21400 or BCDH BETA1 or DIN4 or AT5G09300 or AT5G34780 | -
N-acetylglucosamine-phosphate mutase | N-Acetyl-D-glucosamine 6-phosphate <-> N-Acetyl-D-glucosamine 1-phosphate | cytosol | - | DRT101 | -
branched-chain amino acid aminotransferase | 2-Oxoglutarate_c + L-Isoleucine -> 3-Methyl-2-oxopentanoate + L-Glutamate_c | cytosol | - | BCAT-2 or BCAT7 or AT1G50110 or BCAT4 or BCAT3 or ADCL | -
2-oxoisovalerate dehydrogenase, putative / 3-methyl-2-oxobutanoate dehydrogenase, putative / branched-chain alpha-keto acid dehydrogenase E1 alpha subunit, putative | 3-Methyl-2-oxopentanoate + Lipoamide -> CO2_c + S-(2-Methylbutanoyl)-dihydrolipoamide | cytosol | - | AT1G21400 or BCDH BETA1 or DIN4 or AT5G09300 or AT5G34780 | -
steroid sulfotransferase, putative | 2-Aminoacrylate + 3'-Phosphoadenylyl sulfate -> Adenosine 3',5'-bisphosphate + L-Cysteate | cytosol | - | SOT12 | -
NAD-dependent epimerase/dehydratase family protein | dTDP-glucose -> H2O_c + dTDP-4-dehydro-6-deoxy-alpha-D-glucose | cytosol | - | UXS5 or UXS1 | -
UDP-glucose 4-epimerase / UDP-galactose 4-epimerase / Galactowaldenase | dTDP-glucose <-> dTDP-galactose | cytosol | - | UGE1 or MUR4 or UGE3 or RHD1 or MEE25 or UGE2 | -
sulphite reductase | Reduced ferredoxin + Selenite -> Oxidized ferredoxin + Selenide | cytosol | - | SIR | -
cinnamyl-alcohol dehydrogenase, putative | 4-Coumaryl alcohol_c + NADP+ <-> 4-Hydroxycinnamyl aldehyde + NADPH | cytosol | - | ATCAD4 or CAD5 | -
acetyl-CoA C-acyltransferase, putative / 3-ketoacyl-CoA thiolase, putative | 3alpha,7alpha-Dihydroxy-5beta-cholestanoyl-CoA + CoA_c -> Chenodeoxycholoyl-CoA + Propanoyl-CoA | cytosol | - | PKT4 or PKT3 or KAT5 | -
3-oxo-5-alpha-steroid 4-dehydrogenase, putative / steroid 5-alpha-reductase, putative | 3alpha,7alpha-Dihydroxy-5beta-cholestanoyl-CoA + FAD -> 3alpha,7alpha-Dihydroxy-5beta-cholest-24-enoyl-CoA + FADH2 | cytosol | - | DET2 | -
3-oxo-5-alpha-steroid 4-dehydrogenase, putative / steroid 5-alpha-reductase, putative | 3alpha,7alpha,12alpha-Trihydroxy-5beta-cholestanoyl-CoA + FAD -> 3alpha,7alpha,12alpha-Trihydroxy-5beta-cholest-24-enoyl-CoA + FADH2 | cytosol | - | DET2 | -
C-8,7 sterol isomerase | 4alpha-Methylcholesta-8-en-3beta-ol -> Methostenol | cytosol | - | HYD1 | -
acetolactate synthase, chloroplast / acetohydroxy-acid synthase (ALS) | 2-(alpha-Hydroxyethyl)thiamine diphosphate + 2-Oxobutanoate -> (S)-2-Aceto-2-hydroxybutanoate + Thiamin diphosphate_c | cytosol | - | CSR1 | -
short-chain dehydrogenase/reductase (SDR) family protein | 11beta-Hydroxyandrost-4-ene-3,17-dione + NAD+ -> Adrenosterone + H+_c + NADH | cytosol | - | HSD2 | -
alcohol dehydrogenase, putative | 3alpha,7alpha,26-Trihydroxy-5beta-cholestane + NAD+ -> 3alpha,7alpha-Dihydroxy-5beta-cholestan-26-al + NADH | cytosol | - | AT1G22430 or AT1G22440 or AT5G42250 or HOT5 | -
short-chain dehydrogenase/reductase (SDR) family protein | NAD+ + Tetrahydrocorticosterone -> 3alpha,21-Dihydroxy-5beta-pregnane-11,20-dione + H+_c + NADH | cytosol | - | HSD2 | -
2,3-biphosphoglycerate-independent phosphoglycerate mutase family protein / phosphoglyceromutase family protein | 2-Carboxy-2,3-dihydro-5,6-dihydroxyindole -> 5,6-Dihydroxyindole + CO2_c | cytosol | - | AT4G09520 | -
Adenylyl sulfate kinase 1 (AKN1) | ATP_c + Adenylylselenate -> 3'-Phosphoadenylylselenate + ADP_c | cytosol | - | APK4 | -
gamma-glutamyltranspeptidase family protein | (5-L-Glutamyl)-peptide + Se-Methylselenocysteine -> Peptide + gamma-Glutamyl-Se-methylselenocysteine | cytosol | - | GGT1 | -
glutamine synthetase, putative | ATP_c + NH3_c + Undecaprenyl-diphospho-N-acetylmuramoyl-(N-acetylglucosamine)-L-alanyl-D-glutamyl-meso-2,6-diaminopimeloyl-D-alanyl-D-alanine -> ADP_c + Orthophosphate_c + Undecaprenyl-diphospho-N-acetylmuramoyl-(N-acetylglucosamine)-L-alanyl-D-glutaminyl-meso-2,6-diaminopimeloyl-D-alanyl-D-alanine | cytosol | - | GLN1;5 or GLN1.3 or GS2 or GSR 1 | -
protein arginine N-methyltransferase family protein | Methylcobalamin + Phosphonoacetaldehyde -> 2-Hydroxypropylphosphonate + Vitamin B12 | cytosol | - | AT1G50000 or PRMT1A or DIM1A or AT3G13180 or PRMT6 or AT3G27180 or PRMT7 or PRMT11 or AT5G57300 or DIM1B | -
GcpE protein; nuclear gene for chloroplast product | 2-C-Methyl-D-erythritol 2,4-cyclodiphosphate + Protein dithiol -> 1-Hydroxy-2-methyl-2-butenyl 4-diphosphate + H2O_c + Protein disulfide | cytosol | - | HDS | -
Terpenoid_Glycolysis_merging | 2-C-Methyl-D-erythritol 4-phosphate <-> 1-Hydroxy-2-methyl-2-butenyl 4-diphosphate | cytosol | - | - | -
menaquinone biosynthesis protein-related | 2-Oxoglutarate_c + Isochorismate -> 2-Succinyl-6-hydroxy-2,4-cyclohexadiene-1-carboxylate + CO2_c + Pyruvate_c | cytosol | - | PHYLLO | -
acetolactate synthase, chloroplast / acetohydroxy-acid synthase (ALS) | 2-(alpha-Hydroxyethyl)thiamine diphosphate + Pyruvate_c -> 2-Acetolactate + Thiamin diphosphate_c | cytosol | - | CSR1 | -
acetolactate synthase, chloroplast / acetohydroxy-acid synthase (ALS) | 2-(alpha-Hydroxyethyl)thiamine diphosphate + Pyruvate_c -> (S)-2-Acetolactate + Thiamin diphosphate_c | cytosol | - | CSR1 | -
lycopene epsilon cyclase | Neurosporene -> alpha-Zeacarotene | cytosol | - | CYP78A8 or CYP86A4 or CYP77B1 or CYP71A18 or CYP71B28 or CYP71B29 or CYP78A5 or CYP71A12 or CYP71A13 or LYC or CYP90D1 or CYP71B16 or CYP71B17 or CYP71B19 or CYP71B21 or CYP71B22 or CYP71B23 or CYP71B3 or CYP71B24 or CYP71B25 or CYP71B4 or CYP71B26 or CYP71B34 or CYP71B35 or CYP71B36 or PAD3 or BR6OX2 or CYP71B38 or BT2 or CYP76G1 or CYP71B5 or CYP71B30P or CYP71B31 or CYP94D2 or DES-1-LIKE or CYP71A19 or CYP71A20 or CYP705A2 or CYP705A3 or CYP82C4 or FAH1 or ROT3 or CYP81H1 or CYP81D5 or CYP81D4 or CYP81D3 or CYP81D2 or CYP81D8 or CYP81F3 or CYP81F4 or CYP91A2 or CYP84A4 or CYP77A9 or CYP77A4 or CPD or CYP78A7 or CYP86B1 or CYP71A15 or CYP71A14 or CYP71B11 or CYP71B12 or CYP71B13 or CYP71B14 or CYP81D1 or BR6OX1 or CYP71A16 or CYP96A4 or LUT2 or CYP81F2 or CYP71B10 or CYP86A1 | -
zeta-carotene desaturase (ZDS1) / carotene 7,8-desaturase | alpha-Zeacarotene -> delta-Carotene | cytosol | - | ZDS | -
non enzymatic reaction | L-Glutamate 5-semialdehyde <-> (S)-1-Pyrroline-5-carboxylate | cytosol | - | NF | -
REner01_p | 3 ADP_p + 2 H2O_p + 2 NADP+ + 3 Orthophosphate_p + 8 hv_p -> 3 ATP_p + 2 H+_p + 2 NADPH + Oxygen_p | plastid | - | - | -
Ferredoxin:NADP+ oxidoreductase | NADP+ + Reduced ferredoxin <-> H+_p + NADPH + Oxidized ferredoxin | plastid | - | FNR2 or RFNR2 or RFNR1 or AT4G32360 or FNR1 | -
RN03_p | Glucose <-> alpha-D-Glucose_p | plastid | - | - | -
RN04_m | 2.4 ADP_m + H+_m + NADH + 2.4 Orthophosphate_m + 0.5 Oxygen_m -> 2.4 ATP_m + H2O_m + NAD+ | mitochondrion | - | - | -
RN05_m | 1.5 ADP_m + FADH2 + 1.5 Orthophosphate_m + 0.5 Oxygen_m -> 1.5 ATP_m + FAD + H2O_m | mitochondrion | - | - | -
non enzymatic reaction | 2 Monodehydroascorbate_c <-> Ascorbate_c + L-Dehydroascorbate_c | cytosol | - | - | -
Ferredoxin:NAD oxidoreductase | NAD+ + Reduced ferredoxin -> H+_p + NADH + Oxidized ferredoxin | plastid | - | - | - Closed in the default model.
PSY (PHYTOENE SYNTHASE); geranylgeranyl-diphosphate geranylgeranyltransferase | Geranylgeranyl diphosphate -> Phytoene | cytosol | - | PSY | -
Uridine triphosphate:AMP phosphotransferase | AMP_c + UTP_c -> ADP_c + UDP | cytosol | - | - | -

Genes: PIP1C, NIA1, AMT1;2, SULTR1;3, SULTR1;2, AT5G18880, SUC1, PDS3, GlcNAc1pUT1, RCI3, PER4, AT1G14550, CAT3, CAT1, AT1G24110, AT1G30870, AT1G34510, AT1G44970, AT1G49570, AT1G68850, AT1G71695, AT2G18140, AT2G18150, AT2G18980, AT2G22420, AT2G24800, AT2G34060, AT2G37130, AT2G38380, AT2G38390, AT2G39040, AT2G41480, AT2G43480, AT3G01190, AT3G03670, AT3G17070, AT3G21770, AT3G28200, PRXCA, PRXCB, AT3G49960, Prx37, AT4G08780, AT4G11290, AT4G16270, AT4G17690, PRXR1, AT4G26010, AT4G30170, AT4G31760, AT4G33420, CAT2, AT4G36430, AT4G37520, AT4G37530, PRX52, PA2, AT5G06730, AT5G14130, AT5G15180, AT5G17820, AT5G19880, AT5G19890, RHS18, AT5G24070, AT5G40150, PER64, AT5G47000, AT5G51890, AT5G58390, AT5G58400, AT5G64100, AT5G64110, AT5G64120, AT5G66390, RHS19, MIPS2, MIPS1, MIPS3, MTHFR2, MTHFR1, ACO3, ACO2, ACO1, AT1G73050, SCPL27, BGAL2, AT3G54440, AT1G21400, BCDH BETA1, DIN4, CTF7, AT5G09300, AT5G34780, UVH6, emb2411, RECQ4A, emb1507, AT1G27880, RECQL2, FANCM, emb1688, AT1G79890, AT2G01440, CHR5, AT2G33730, RAD54, LOS4, XPB2, AT5G51280, AT5G61140, AT5G67630, DRT101, ndhJ, ndhK, ndhC, ndhB, ndhF, ndhD, ndhE, ndhG, ndhI, ndhA, ndhH, ARTHMP006, ARTHMP007, ARTHMP024, ARTHMP026, ARTHMP043, ARTHMP051, ARTHMP058, ARTHMP086, AT1G16700, AT1G49140, mtACP2, AT1G79010, AT2G02050, AT2G07751, AT2G07785, AT2G20360, NDA2, AT2G33220, MTACP-1, AT2G47690, AT3G03070, AT3G06310, AT3G08610, AT3G12260, AT3G18410, AT3G62790, AT4G02580, NDB2, NDB3, NDB1, CIB22, CI51, AT5G11770, AT5G18800, EMB1467, AT5G47890, AT5G52840, FRO1, BCAT-2, BCAT7, AT1G50110, BCAT4, BCAT3, ADCL, AT3G15720, AT3G59850, AT5G14650, AT5G17200, SOT12, UXS5, UXS1, XF1, SQE3, ALDH2B7, ALDH7B4, ALDH2B4, ALDH3I1, UGE1, MUR4, UGE3, RHD1, MEE25, UGE2, CSR1, SIR, ATCAD4, CAD5, AT4G09520, PKT4, PKT3, KAT5, DET2, HYD1, HSD2, MAT3, MTO3, ZDS, AT1G22430, AT1G22440, AT5G42250, HOT5, APK4, GGT1, SAHH2, AT1G50000, PRMT1A, DIM1A, AT3G13180, PRMT6, AT3G27180, PRMT7, PRMT11, AT5G57300, DIM1B, BXL2, BGLU40, BGLU15, BGLU17, BGLU44, AT3G47000, AT3G47050, BGLU12, BGLU13, AT1G73740, GLN1;5, GLN1.3, GS2, GSR 1, CYP78A8, CYP86A4, CYP77B1, CYP71A18, CYP71B28, CYP71B29, CYP78A5, CYP71A12, CYP71A13, LYC, CYP90D1, CYP71B16, CYP71B17, CYP71B19, CYP71B21, CYP71B22, CYP71B23, CYP71B3, CYP71B24, CYP71B25, CYP71B4, CYP71B26, CYP71B34, CYP71B35, CYP71B36, PAD3, BR6OX2, CYP71B38, BT2, CYP76G1, CYP71B5, CYP71B30P, CYP71B31, CYP94D2, DES-1-LIKE, CYP71A19, CYP71A20, CYP705A2, CYP705A3, CYP82C4, FAH1, ROT3, CYP81H1, CYP81D5, CYP81D4, CYP81D3, CYP81D2, CYP81D8, CYP81F3, CYP81F4, CYP91A2, CYP84A4, CYP77A9, CYP77A4, CPD, CYP78A7, CYP86B1, CYP71A15, CYP71A14, CYP71B11, CYP71B12, CYP71B13, CYP71B14, CYP81D1, BR6OX1, CYP71A16, CYP96A4, LUT2, CYP81F2, CYP71B10, CYP86A1, AT1G18270, AT3G03330, IBR1, HDS, PHYLLO, NF, FNR2, RFNR2, RFNR1, AT4G32360, FNR1, PSY